AGORA2 Streptococcus agalactiae MRI Z1 012, a genome-scale metabolic model of Streptococcus agalactiae MRI Z1 012: subsystems with one or two reactions

Benzoate degradation
1. 4-oxalocrotonate tautomerase (2HMCOXT), EC 5.3.2.6
   2-Hydroxymuconate <=> 4-Oxalocrotonate  (cytosol)
   Genes: SAG0139_RS115025
2. 4-carboxymuconolactone decarboxylase (CMLDC), EC 4.1.1.44
   2-Carboxy-2,5-dihydro-5-oxofuran-2-acetate + H+ => 5-Oxo-4,5-dihydrofuran-2-acetate + CO2  (cytosol)
   Genes: QOR44_RS02390 or SAG0139_RS121140

Zeatin biosynthesis
1. 2-Isopentenyl-diphosphate:ATP delta2-isopentenyltransferase (2IPDPIPT)
   ATP + Dimethylallyl diphosphate + H+ <=> Isopentenyladenosine-5-triphosphate + Diphosphate  (cytosol)
   Genes: WP_000690155.1 or SAG0139_RS116770
2. 2-Isopentenyl-diphosphate:ADP delta2-isopentenyltransferase (IPDPIPT)
   ADP + Dimethylallyl diphosphate + H+ <=> Isopnetenyladenosine-5-diphosphate + Diphosphate  (cytosol)
   Genes: SAG0139_RS116770 or WP_000690155.1

Toluene degradation
1. (3S)-3-Hydroxyacyl-CoA:NAD+ oxidoreductase (3HACOAOR)
   (Hydroxymethylphenyl)succinyl-CoA + NAD+ <=> Benzoylsuccinyl-CoA + H+ + NADH  (cytosol)
   Genes: SAG0139_RS111140
2. 4-Carboxymethyl-4-methylbut-2-en-1,4-olide methylmutase (CMMBMM)
   4-Methylmuconolactone <=> 3-Methylmuconolactone  (cytosol)
   Genes: WP_001182532.1

Carbon fixation pathways in prokaryotes
1. 3-Hydroxypropionyl-CoA hydro-lyase (3HPCOAHL)
   3-hydroxypropanoyl-CoA(4-) <=> H2O + acryloyl-CoA(4-)  (cytosol)
   Genes: WP_000667365.1

Aminobenzoate degradation
1. 4-Nitrophenyl phosphate phosphohydrolase (4NTPPH2), EC 3.1.3.1, 3.1.3.2, 3.1.3.41
   4-nitrophenyl phosphate(2-) + H2O => H+ + phosphate + 4-Hydroxynitrobenzene, p-Nitrophenol  (cytosol)
   Genes: QOR44_RS06790
2. Mandelonitrile benzaldehyde-lyase (MNBZALDL)
   Benzaldehyde cyanohydrin <=> Benzaldehyde + hydrogen cyanide  (cytosol)
   Genes: WP_000934329.1

N-glycan degradation
1. CMP-N-acetylneuraminate:alpha-N-acetylneuraminyl-2,3-beta-D-galactoside alpha-2,8-N-acetylneuraminyltransferase (ANANBGANANT)
   CMP-N-acetyl-beta-neuraminate(2-) + alpha-N-acetylneuraminosyl-(2->3)-beta-D-galactosyl-(1->4)-beta-D-glucosylceramide(1-) <=> CMP + GD3 + H+  (cytosol)
   Genes: SAG0139_RS113635
2. CMP-N-acetylneuraminate:alpha-N-acetylneuraminyl-2,3-beta-D-galactoside alpha-2,8-N-acetylneuraminyltransferase (ANANGAANT)
   alpha-N-Acetylneuraminyl-2,3-beta-D-galactosyl-R + CMP-N-acetyl-beta-neuraminate(2-) <=> alpha-N-Acetylneuraminyl-2,8-alpha-N-acetylneuraminyl-2,3-beta-D- galactosyl-R + CMP + H+  (cytosol)
   Genes: SAG0139_RS113635

Biotin metabolism
1. biotin-carboxyl-carrier-protein:carbon-dioxide ligase (ADP-forming) (BTNCLi)
   Holocarboxylase (biotin covalent bound to Lys residue of apoC) + ATP + Bicarbonate => ADP + Carboxybiotin-carboxyl-carrier protein + H+ + phosphate  (cytosol)
   Genes: (unknown gene and SAG0139_RS114645 and unknown gene and SAG0139_RS118530) or WP_001084004.1
2. Biotin synthase (BTS4), EC 2.8.1.6
   S-Adenosyl-L-methionine + Dethiobiotin + Sulfur => Biotin + 5-Deoxyadenosine + H+ + L-methionine  (cytosol)
   Genes: 1154863.3.1576.peg

Atrazine degradation
1. biuret amidohydrolase (BUAMDH)
   Biuret + H2O <=> Allophanate + Ammonium  (cytosol)
   Genes: def or SAG0139_RS120595 or WP_000594936.1 or SAG0139_RS112680
2. Biuret amidohydrolase (BURTADH)
   Biuret + H2O + H+ <=> CO2 + Ammonium + Urea  (cytosol)
   Genes: WP_000594936.1 or def or SAG0139_RS112680 or SAG0139_RS120595

C5-branched dibasic acid metabolism
1. (3S)-citryl-CoA oxaloacetate-lyase (acetyl-CoA-forming) (CCOAOAAL)
   (3S)-Citryl-CoA <=> Acetyl-CoA + H+ + Oxaloacetate  (cytosol)
   Genes: WP_000134317.1 or SAG0139_RS112005
2. methyloxaloacetate carboxy-lyase (2-oxobutanoate-forming) (MOACL)
   2-Oxobutanoate + CO2 <=> H+ + Methyloxaloacetate  (cytosol)
   Genes: SAG0139_RS120550 or WP_000348824.1

Steroid metabolism
1. 3alpha,7alpha,24-trihydroxy-5beta-cholestanoyl-CoA oxidoreductase (NAD) (CE5166OR)
   25(S)-trihydroxycoprostanoyl-CoA + NAD+ <=> 3a,7a-Dihydroxy-5b-24-oxocholestanoyl-CoA + H+ + NADH  (cytosol)
   Genes: SAG0139_RS111140

Plant polysaccharide degradation
1. Digalacturonate hydrolase (DGNTH)
   Digalacturonate + H2O <=> 2 D-Galacturonate  (cytosol)
   Genes: SAG0139_RS112815

tRNA Charging
1. glutamyl-tRNA reductase (GLUTRR), EC 1.2.1.70
   L-Glutamyl-tRNA(Glu) + H+ + NADPH => L-Glutamate 1-semialdehyde + NADP+ + tRNA (Glu)  (cytosol)
2. Glutamyl-tRNA synthetase (GLUTRS), EC 6.1.1.17
   ATP + L-glutamate + tRNA (Glu) => AMP + L-Glutamyl-tRNA(Glu) + Diphosphate  (cytosol)
   Genes: SAG0139_RS115935

Sphingolipid metabolism
1. Sphingomyelin Phosphodiesterase (HMR_0795), EC 3.1.4.12
   H2O + sphingomyelin betaine => choline phosphate(1-) + N-acylsphingosine + H+  (cytosol)
   Genes: SAG0139_RS112900 or WP_000033918.1

Bile acid synthesis
1. Propanoyl Coenzyme A C-Acyltransferase cytosolic (HMR_1710c)
   3a,7a-Dihydroxy-5b-24-oxocholestanoyl-CoA + CoA => chenodeoxycholoyl coenzyme a + Propanoyl-CoA  (cytosol)
   Genes: WP_000136506.1
2. Alcohol Dehydrogenase Bile Acid Biosynthesis (r0739)
   NAD+ + 5beta-cholestane-3alpha,7alpha,26-triol <=> H+ + NADH + 3alpha,7alpha-dihydroxy-5beta-cholestan-26-al  (cytosol)
   Genes: SAG0139_RS120750 or QOR44_RS07990 or SAG0139_RS120745 or SAG0139_RS121155 or SAG0139_RS119010

Biosynthesis of siderophore group nonribosomal peptides
1. isochorismatase (ICHORT), EC 3.3.2.1
   H2O + Isochorismate => 2,3-Dihydro-2,3-dihydroxybenzoate + Pyruvate  (cytosol)
   Genes: WP_000128173.1 or SAG0139_RS118205 or WP_000158740.1

Lipopolysaccharide biosynthesis
1. 3-deoxy-manno-octulosonate cytidylyltransferase (KDOCT2), EC 2.7.7.38
   CTP + 3-Deoxy-D-manno-2-octulosonate => CMP-3-deoxy-D-manno-octulosonate + Diphosphate  (cytosol)
   Genes: SAG0139_RS112770 or WP_000664688.1
2. dTDP-4-dehydrorhamnose reductase, reversible (TDPDRRr), EC 1.1.1.133
   dTDP-4-dehydro-6-deoxy-L-mannose(2-) + H+ + NADPH <=> dTDP-L-rhamnose + NADP+  (cytosol)
   Genes: SAG0139_RS112450 or SAG0139_RS112450

Histone phosphorylation
1. [Protein]-L-serine epimerase (LSERE)
   Protein serine <=> [Protein]-D-serine  (cytosol)
   Genes: racE or SAG0139_RS111690
2. ATP:protein-L-histidine N(pi)-phosphotransferase (PHPT)
   ATP + Protein histidine => ADP + H+ + Protein N-pros-phosphohistidine  (cytosol)
   Genes: SAG0139_RS117760 or WP_000047534.1

Limonene and pinene degradation
1. cis-2-Methyl-5-isopropylhexa-2,5-dienal dehydrogenase (MIPHDDH)
   cis-2-Methyl-5-isopropylhexa-2,5-dienal + H2O + NAD+ <=> cis-2-Methyl-5-isopropylhexa-2,5-dienoic acid + 2 H+ + NADH  (cytosol)
   Genes: SAG0139_RS115145 or WP_000542447.1
2. trans-2-Methyl-5-isopropylhexa-2,5-dienal dehydrogenase (TMIPHDH)
   H2O + NAD+ + trans-2-Methyl-5-isopropylhexa-2,5-dienal <=> 2 H+ + NADH + trans-2-Methyl-5-isopropylhexa-2,5-dienoic acid  (cytosol)
   Genes: WP_000542447.1 or SAG0139_RS115145

Primary amine metabolism
1. N-Methyl-2-oxoglutaramate methylamidohydrolase (MOGMAH)
   H2O + N-Methyl-2-oxoglutaramate <=> 2-Oxoglutarate + methylammonium  (cytosol)
   Genes: WP_000824603.1 or WP_000392202.1 or WP_000231326.1

Citric acid cycle
1. ITP oxaloacetate carboxy lyase adding ITP phosphoenolpyruvate forming, irreversible (OAACLi)
   ITP(3-) + Oxaloacetate => CO2 + IDP(3-) + Phosphoenolpyruvate  (cytosol)
   Genes: WP_000595814.1 or SAG0139_RS115090

Unassigned
1. Oxaloacetate Decarboxylase (OAADC), EC 1.1.1.38, 1.1.1.40, 4.1.1.-, 4.1.1.3
   H+ + Oxaloacetate => CO2 + Pyruvate  (cytosol)
   Genes: SAG0139_RS120550 or WP_000348824.1
2. ATP:(R)-Glycerate 3-Phosphotransferase Ec:2.7.1.31 (r0339)
   ATP + D-glycerate => 3-Phospho-D-glycerate + ADP + H+  (cytosol)
   Genes: WP_000869909.1 or SAG0139_RS114465 or SAG0139_RS0110895 or SAG0139_RS115245

Cyanoamino acid metabolism
1. (Z)-phenylacetaldehyde-oxime hydro-lyase (PACALDOHL)
   (Z)-Phenylacetaldehyde oxime <=> Benzyl cyanide + H2O  (cytosol)
   Genes: WP_000625941.1 or SAG0139_RS111195

Oxidative phosphorylation
1. Inorganic Diphosphatase (PPA), EC 3.6.1.1
   H2O + Diphosphate => H+ + 2 phosphate  (cytosol)
   Genes: SAG0139_RS117205 or QOR44_RS06870

Lipoate metabolism
1. RE1944 (RE1944C), EC 2.3.1.65
   ATP + Lipoate <=> lipoyl-AMP(1-) + Diphosphate  (cytosol)
   Genes: SAG0139_RS115130 or SAG0139_RS114895

Selenoamino acid metabolism
1. Se-Adenosylselenohomocysteine Hydrolase (SEAHCYSHYD), EC 3.3.1.1
   H2O + Se-Adenosylselenohomocysteine => Adenosine + Selenohomocysteine  (cytosol)
   Genes: WP_000128173.1 or SAG0139_RS118205 or WP_000158740.1
2. Selenate Adenylyltransferase (SELADT), EC 2.7.7.4
   ATP + H+ + selenate => Adenylylselenate + Diphosphate  (cytosol)
   Genes: WP_000802358.1

ROS detoxification
1. Superoxide Dismutase (SPODM), EC 1.15.1.1
   2 H+ + 2 superoxide => Hydrogen peroxide + O2  (cytosol)
   Genes: SAG0139_RS114440
2. hydrogen peroxide reductase (thioredoxin) (THIORDXi), EC 1.11.1.7
   Hydrogen peroxide + Reduced thioredoxin => 2 H2O + Oxidized thioredoxin  (cytosol)
   Genes: SAG0139_RS111325

Taurine and hypotaurine metabolism
1. Hypotaurine:NAD+ Oxidoreductase (r0381)
   H2O + Hypotaurine + NAD+ <=> H+ + NADH + Taurine  (cytosol)
   Genes: WP_000043877.1
2. L-arginine:taurine amidinotransferase (TAUAT)
   L-arginine + Taurine <=> Ornithine + Taurocyamine  (cytosol)
   Genes: SAG0139_RS118865 or fsa or SAG0139_RS119830 or SAG0139_RS119465

Others
1. triphosphoribosyl-dephospho-CoA synthase (TPRDPCOAS)
   ATP + Dephospho-CoA + H+ <=> Adenine + 2-(5-triphosphoribosyl)-3-dephospho-CoA  (cytosol)
   Genes: upp or SAG0139_RS117370 or SAG0139_RS111760 or QOR44_RS02145
2. Peptide-methionine thioredoxin-disulfide S-oxidoreductase (TRDOXOX)
   H2O + Peptide-L-methionine + Oxidized thioredoxin <=> Peptide-L-methionine (R)-S-oxide + Reduced thioredoxin  (cytosol)
   Genes: SAG0139_RS116335

CoA catabolism
1. ATP:Pantothenate 4-Phosphotransferase (r0679), EC 2.7.1.33
   N-[(R)-pantothenoyl]-L-cysteinate + ATP <=> N-((R)-4-Phosphopantothenoyl)-L-cysteine + ADP + H+  (cytosol)
   Genes: SAG0139_RS116250